Valine, leucine and isoleucine biosynthesis in Streptococcus criceti
Subsystem of Streptococcus_criceti_MAG_01__testmultiplegenomes_RAST_fbamodel_SEED_model (TheMEMOLab/SalmonMicrobialGenomeAtlas_SMGA), a genome-scale metabolic model of Streptococcus criceti. It holds 10 reactions and 9 genes.
The model file names no subsystems; reactions are grouped by the subsystem or pathway that their identifiers have in BiGG, VMH, KEGG or MetaCyc, so a group may be only a fragment of its pathway.

1. acetyl CoA 3 methyl 2 oxobutanoate C acetyltransferase thioester hydrolysing carboxymethyl forming, EC 2.3.3.13, 4.1.3.12
   H2O + Acetyl-CoA + 3-Methyl-2-oxobutanoate => CoA + H+ + 2-Isopropylmalate  (cytosol_0)
   Genes: Streptococcus_criceti_MAG_01__testmultiplegenomes.RAST.CDS.782

2. 2-Isopropylmalate hydro-lyase, EC 4.2.1.33
   2-Isopropylmalate <=> H2O + 2-Isopropylmaleate  (cytosol_0)
   Genes: Streptococcus_criceti_MAG_01__testmultiplegenomes.RAST.CDS.778 or (Streptococcus_criceti_MAG_01__testmultiplegenomes.RAST.CDS.779 and Streptococcus_criceti_MAG_01__testmultiplegenomes.RAST.CDS.778) or Streptococcus_criceti_MAG_01__testmultiplegenomes.RAST.CDS.779

3. 3-Isopropylmalate hydro-lyase, EC 4.2.1.33
   3-Isopropylmalate <=> H2O + 2-Isopropylmaleate  (cytosol_0)
   Genes: Streptococcus_criceti_MAG_01__testmultiplegenomes.RAST.CDS.778 or (Streptococcus_criceti_MAG_01__testmultiplegenomes.RAST.CDS.778 and Streptococcus_criceti_MAG_01__testmultiplegenomes.RAST.CDS.779) or Streptococcus_criceti_MAG_01__testmultiplegenomes.RAST.CDS.779

4. 2 3 Dihydroxy 3 methylpentanoate NADP plus oxidoreductase isomerizing, EC 1.1.1.86
   NADP + 2,3-Dihydroxy-3-methylvalerate <=> NADPH + H+ + (R)-3-Hydroxy-3-methyl-2-oxopentanoate  (cytosol_0)
   Genes: Streptococcus_criceti_MAG_01__testmultiplegenomes.RAST.CDS.2340

5. 3-Isopropylmalate:NAD+ oxidoreductase, EC 1.1.1.85
   NAD + 3-Isopropylmalate <=> NADH + H+ + 2-isopropyl-3-oxosuccinate  (cytosol_0)
   Genes: Streptococcus_criceti_MAG_01__testmultiplegenomes.RAST.CDS.781

6. 2-Oxo-4-methyl-3-carboxypentanoate decarboxylation
   H+ + 2-isopropyl-3-oxosuccinate => CO2 + 4MOP  (cytosol_0)
   Genes: unknown gene

7. 2 3 Dihydroxy 3 methylpentanoate hydro lyase, EC 4.2.1.9
   2,3-Dihydroxy-3-methylvalerate => H2O + 3MOP  (cytosol_0)
   Genes: Streptococcus_criceti_MAG_01__testmultiplegenomes.RAST.CDS.557

8. 2R 3S 3 methylmalate NAD plus oxidoreductase, EC 1.1.1.85
   NADH + CO2 + 2-Oxobutyrate <=> NAD + D-erythro-3-Methylmalate  (cytosol_0)
   Genes: Streptococcus_criceti_MAG_01__testmultiplegenomes.RAST.CDS.781

9. 2 3 Dihydroxy 3 methylbutanoate NADP plus oxidoreductase isomerizing, EC 1.1.1.86
   NADP + 2,3-Dihydroxy-isovalerate <=> NADPH + H+ + 2-Oxo-3-hydroxyisovalerate  (cytosol_0)
   Genes: Streptococcus_criceti_MAG_01__testmultiplegenomes.RAST.CDS.2340

10. pyruvate 2 oxobutanoate acetaldehydetransferase decarboxylating, EC 2.2.1.6
   Pyruvate + H+ + 2-Oxobutyrate => CO2 + 2-Aceto-2-hydroxybutanoate  (cytosol_0)
   Genes: Streptococcus_criceti_MAG_01__testmultiplegenomes.RAST.CDS.2362 or Streptococcus_criceti_MAG_01__testmultiplegenomes.RAST.CDS.2342 or Streptococcus_criceti_MAG_01__testmultiplegenomes.RAST.CDS.2341

Genes: Streptococcus_criceti_MAG_01__testmultiplegenomes.RAST.CDS.782, Streptococcus_criceti_MAG_01__testmultiplegenomes.RAST.CDS.2340, Streptococcus_criceti_MAG_01__testmultiplegenomes.RAST.CDS.778, Streptococcus_criceti_MAG_01__testmultiplegenomes.RAST.CDS.779, Streptococcus_criceti_MAG_01__testmultiplegenomes.RAST.CDS.781, Streptococcus_criceti_MAG_01__testmultiplegenomes.RAST.CDS.557, Streptococcus_criceti_MAG_01__testmultiplegenomes.RAST.CDS.2362, Streptococcus_criceti_MAG_01__testmultiplegenomes.RAST.CDS.2342, Streptococcus_criceti_MAG_01__testmultiplegenomes.RAST.CDS.2341